One subsystem of Path2Models BMID000000140885, a genome-scale metabolic model of Vibrio cholerae serotype O1 (strain ATCC 39315 / El Tor Inaba N16961): 2 reactions and 4 genes.
The model assigns no subsystems; reactions are grouped by the KEGG pathway of their KEGG reaction, so a group may be only a fragment of its pathway. Arrows are two-way because the pipeline did not curate directions.

reaction | equation | compartment | EC | gene rule | PMID
L-tyrosine:2-oxoglutarate aminotransferase | 2-oxoglutarate + L-tyrosine zwitterion <-> 3-(4-hydroxyphenyl)pyruvate + L-glutamate | intracellular | 2.6.1.1, 2.6.1.5, 2.6.1.57, 2.6.1.9 | VCA0513 or VC1134 or VC1293 | -
Prephenate:NAD+ oxidoreductase(decarboxylating) | prephenate + NAD(+) <-> NADH(2-) + CO(2) + 3-(4-hydroxyphenyl)pyruvate | intracellular | 1.3.1.12, 1.3.1.43, 1.3.1.52 | VC0696 | -

Genes: VCA0513, VC1134, VC1293, VC0696

Subsystem: Novobiocin biosynthesis